D-Glutamine and D-glutamate metabolism in an organism or community that the file does not name
Subsystem of TBE6-bin-02 (celawson87/reverseEcology), a genome-scale metabolic model of an organism or community that the file does not name. It holds 4 reactions and 4 genes.
The model file names no subsystems; reactions are grouped by the subsystem or pathway that their identifiers have in BiGG, VMH, KEGG or MetaCyc, so a group may be only a fragment of its pathway.

reaction | equation | compartment | EC | gene rule | PMID
UDP-N-acetylmuramate:L-alanine ligase (ADP-forming) | ATP + L-Alanine + UDP-MurNAc => ADP + Phosphate + H+ + UDP-N-acetylmuramoyl-L-alanine | cytosol | 6.3.2.8 | TBE6-bin-02_CDS_3845 | -
UDP-N-acetylmuramoyl-L-alanine:D-glutamate ligase(ADP-forming) | ATP + D-Glutamate + UDP-N-acetylmuramoyl-L-alanine => ADP + Phosphate + H+ + UDP-N-acetylmuramoyl-L-alanyl-D-glutamate | cytosol | 6.3.2.9 | TBE6-bin-02_CDS_5644 | -
glutamate_racemase | L-Glutamate <=> D-Glutamate | cytosol | 5.1.1.3 | TBE6-bin-02_CDS_5850 | -
D glutamate hydro lyase cyclizing 5 oxo D proline forming | D-Glutamate <=> H2O + 5-Oxo-D-proline | cytosol | 4.2.1.48 | TBE6-bin-02_CDS_5916 | -